Organism: Alistipes finegoldii DSM 17242
Category: Metabolite Pathway / Metabolic
Propagated by homology from SMP0653515

Summary
The metabolism of 1-Acyl-sn-glycero-3-phosphoethanolamine compounds represents a tightly coordinated sequence of biosynthetic and degradative processes that connect lipid metabolism with central carbon pathways such as glycolysis. The pathway typically begins with the formation of glycerol 3-phosphate, generated through the NADPH-dependent reduction of dihydroxyacetone phosphate (DHAP) by glycerol-3-phosphate dehydrogenase, linking the lipid pathway to glycolytic intermediates. This glycerol 3-phosphate then serves as a foundational scaffold for phospholipid biosynthesis. In the first acylation step, glycerol-3-phosphate acyltransferase transfers an acyl group from a corresponding acyl-CoA (such as lauroyl-, myristoyl-, or palmitoyl-CoA) to the sn-1 position, producing a lysophosphatidic acid (LysoPA) species. A second acyl chain, typically unsaturated, is added at the sn-2 position by 1-acylglycerol-3-phosphate O-acyltransferase, forming a fully acylated phosphatidic acid (PA). This PA is then activated by CDP-diglyceride synthetase using cytidine triphosphate (CTP) to yield CDP-diacylglycerol (CDP-DG), a key intermediate in the biosynthesis of phospholipids. Through the action of phosphatidylserine synthase, L-serine is incorporated to form phosphatidylserine (PS), which is subsequently decarboxylated by phosphatidylserine decarboxylase to produce phosphatidylethanolamine (PE). This PE can then undergo N-acylation of its ethanolamine headgroup, catalyzed by phospholipase A1, which transfers an additional acyl group (often saturated) from an acyl-CoA to form 1-Acyl-sn-glycero-3-phosphoethanolamine (N-acyl-PE). At this point, the N-acyl-PE molecule may function as a membrane-associated signaling or structural lipid. However, it can also be routed back into central metabolism. Glycerophosphoryl diester phosphodiesterase hydrolyzes the compound to yield 1-acyl-sn-glycerol 3-phosphate, ethanolamine, and a proton. The liberated ethanolamine is further catabolized by ethanolamine ammonia-lyase, which converts it into acetaldehyde and ammonia. Acetaldehyde is then oxidized by acetaldehyde dehydrogenase in the presence of NAD⁺ and Coenzyme A to form acetyl-CoA, a core metabolic intermediate that feeds directly into the TCA cycle or glycolysis via the acetyl-CoA.

Pathway: 2-Acyl-sn-glycero-3-phosphoethanolamine (N-C14:0) metabolism (SMP0678773)